Reactions with no subsystem in an organism or community that the file does not name (part 2 of 6)
Subsystem of Afipia (asaldivar93/cobra), a genome-scale metabolic model of an organism or community that the file does not name. It holds 1211 reactions and 2796 genes.

184. _MHPELY_RXN
   (4S)-4-hydroxy-2-ketopentanoate ⇌ Acetaldehyde + Pyruvate  (cytosol)
   Genes: G-2484 or G-8863 or G-520 or G-9791 or G6205

185. _RXN_21316
   5-deoxyribulose 1-phosphate ⇌ Dihydroxyacetone phosphate + Acetaldehyde  (cytosol)
   Genes: G-80669 or G-80668

186. _TRIOSEPISOMERIZATION_RXN
   Dihydroxyacetone phosphate ⇌ Glyceraldehyde 3-phosphate  (cytosol)
   Genes: G-401 or G-221 or G-199 or G-9174 or AT3G55440 or G-9939 or G-9940 or G-11104 or G-11158 or HS03441 or EG11015

187. _GAPOXNPHOSPHN_RXN
   Glyceraldehyde 3-phosphate + Phosphate + NAD+ ⇌ H+ + 3-Phospho-D-glyceroyl phosphate + NADH  (cytosol)
   Genes: G-222 or G-200 or G-6981 or G-9865 or AT3G26650 or G-125 or G-9973 or G-10014 or G-14646 or HS03433 or HS02793 or EG10367

188. _PHOSGLYPHOS_RXN
   3-Phospho-D-glyceroyl phosphate + ADP ⇌ 3-Phospho-D-glycerate + ATP  (cytosol)
   Genes: G-399 or G-221 or G-201 or G-17677 or G-126 or G-10015 or HS10215 or HS02359 or EG10703

189. _PGLYCDEHYDROG_RXN
   3-Phospho-D-glycerate + NAD+ ⇌ H+ + 3-Phosphohydroxypyruvate + NADH  (cytosol)
   Genes: G-7941 or AT1G17745 or HS01776 or G-58360 or EG10944

190. _PSERTRANSAM_RXN
   L-Glutamate + 3-Phosphohydroxypyruvate ⇌ O-Phospho-L-serine + 2-Oxoglutarate  (cytosol)
   Genes: G-7964 or AT4G35630 or G-12236 or G-12235 or HS05946 or G-58361 or EG10946

191. _RFFTRANS_RXN
   DTDP-4-dehydro-6-deoxy-D-glucose + L-Glutamate ⇌ UIVJXHWSIFBBCY-FQLHZTMTSA-M + 2-Oxoglutarate  (cytosol)
   Genes: EG11456

192. _RXN_15007
   L-Glutamate + LysW-L-glutamate 5-semialdehyde ⇌ LysW-L-ornithine + 2-Oxoglutarate  (cytosol)
   Genes: G-17815

193. _GLUTDEHYD_RXN
   H+ + Ammonia + 2-Oxoglutarate + NADPH → L-Glutamate + H2O + NADP+  (cytosol)
   Genes: G-135 or YOR375C or YAL062W or G-10249 or EG10404 or EG10403 or EG10372

194. _RXN_7737
   (2S)-2,3,4,5-tetrahydropyridine-2,6-dicarboxylate + L-Glutamate + H2O + H+ → LL-2,6-Diaminoheptanedioate + 2-Oxoglutarate  (cytosol)
   Genes: AT4G33680 or G-12008

195. _PSERTRANSAMPYR_RXN
   2-Oxo-3-hydroxy-4-phosphobutanoate + L-Glutamate ⇌ O-Phospho-4-hydroxy-L-threonine + 2-Oxoglutarate  (cytosol)
   Genes: HS05946 or EG10946

196. _TYROSINE_AMINOTRANSFERASE_RXN
   L-Tyrosine + 2-Oxoglutarate ⇌ 3-(4-Hydroxyphenyl)pyruvate + L-Glutamate  (cytosol)
   Genes: HS06761 or G-9315 or G-11537 or YGL202W or G-27194 or YHR137W or G-58769 or G-272 or EG11040 or EG10096

197. _METHYLASPARTATE_MUTASE_RXN
   L-Glutamate ⇌ (2S,3S)-2-amino-3-methylbutanedioate  (cytosol)
   Genes: G-681 or G-682 or G-9243 or G-12546 or G-12547

198. _GLURS_RXN
   TRNA (Glu) + L-Glutamate + ATP → L-Glutamyl-tRNA(Glu) + Diphosphate + AMP  (cytosol)
   Genes: G-10660 or G-10739 or EG10407

199. _GLUTRNAREDUCT_RXN
   L-Glutamyl-tRNA(Glu) + NADPH + H+ → L-Glutamate 1-semialdehyde + NADP+ + TRNA (Glu)  (cytosol)
   Genes: AT1G09940 or AT1G58290 or EG10427

200. _GSAAMINOTRANS_RXN
   L-Glutamate 1-semialdehyde → 5-Amino-4-oxopentanoate  (cytosol)
   Genes: AT5G63570 or G-10076 or EG10432

201. _PORPHOBILSYNTH_RXN
   2 5-Amino-4-oxopentanoate → Porphobilinogen + H+ + 2 H2O  (cytosol)
   Genes: G-9030 or G-10084 or HS07501 or EG10428

202. _OHMETHYLBILANESYN_RXN
   4 Porphobilinogen + H2O → 4 Ammonia + Hydroxymethylbilane  (cytosol)
   Genes: AT5G08280 or G-9032 or HS07607 or EG10429

203. _UROGENIIISYN_RXN
   Hydroxymethylbilane ⇌ Uroporphyrinogen III + H2O  (cytosol)
   Genes: AT2G26540 or HS07569 or EG10430

204. _UROGENDECARBOX_RXN
   4 H+ + Uroporphyrinogen III → 4 CO2 + Coproporphyrinogen III  (cytosol)
   Genes: G-9033 or G-9152 or G-11371 or HS04993 or BSU10120 or EG11543

205. _RXN0_1461
   Coproporphyrinogen III + O2 + 2 H+ → 2 CO2 + Protoporphyrinogen IX + 2 H2O  (cytosol)
   Genes: G-9034 or AT1G03475 or G-9144 or HS01369 or EG12189

206. _PROTOPORGENOXI_RXN
   3 O2 + Protoporphyrinogen IX → 3 Hydrogen peroxide + Protoporphyrin  (cytosol)
   Genes: AT4G01690 or G-9139 or HS07011 or G-15222 or EG11485

207. _PROTOHEMEFERROCHELAT_RXN
   Protoporphyrin + Fe2+ → Protoheme + 2 H+  (cytosol)
   Genes: G-9035 or G-14831 or HS00891 or G7266 or EG11735 or EG10431

208. _GLUTRACE_RXN
   L-Glutamate ⇌ D-Glutamate  (cytosol)
   Genes: G185E-5517 or G-11846 or EG11204

209. _UDP_NACMURALA_GLU_LIG_RXN
   NTMMCWJNQNKACG-KBKUWGQMSA-K + D-Glutamate + ATP ⇌ OJZCATPXPWFLHF-HPUCEMLMSA-N + Phosphate + ADP + H+  (cytosol)
   Genes: G-9476 or G185E-6363 or EG10620

210. _6327_RXN
   OJZCATPXPWFLHF-HPUCEMLMSA-N + L-Lysine + ATP ⇌ H+ + Phosphate + UDP-N-acetylmuramoyl-L-alanyl-gamma-D-glutamyl-L-lysine + ADP  (cytosol)
   Genes: G-9473 or G-12446

211. _63210_RXN
   UDP-N-acetylmuramoyl-L-alanyl-gamma-D-glutamyl-L-lysine + D-Alanyl-D-alanine + ATP ⇌ H+ + UDP-N-acetylmuramoyl-L-alanyl-D-glutamyl-L-lysyl-D-alanyl-D-alanine + Phosphate + ADP  (cytosol)
   Genes: G-9475

212. _UDP_NACMURALGLDAPLIG_RXN
   OJZCATPXPWFLHF-HPUCEMLMSA-N + Meso-2,6-Diaminoheptanedioate + ATP ⇌ H+ + UDP-N-acetylmuramoyl-L-alanyl-D-gamma-glutamyl-meso-2,6-diaminopimelate + Phosphate + ADP  (cytosol)
   Genes: G185E-6366 or EG10621

213. _UDP_NACMURALGLDAPAALIG_RXN
   UDP-N-acetylmuramoyl-L-alanyl-D-gamma-glutamyl-meso-2,6-diaminopimelate + D-Alanyl-D-alanine + ATP ⇌ H+ + UDP-N-acetylmuramoyl-L-alanyl-D-glutamyl-meso-2,6-diaminopimeloyl-D-alanyl-D-alanine + Phosphate + ADP  (cytosol)
   Genes: G185E-6365 or EG10622

214. _PHOSNACMURPENTATRANS_RXN
   UDP-N-acetylmuramoyl-L-alanyl-D-glutamyl-meso-2,6-diaminopimeloyl-D-alanyl-D-alanine + (2Z,6Z,10Z,14Z,18Z,22Z,26Z,30Z,34E,38E)-3,7,11,15,19,23,27,31,35,39,43-undecamethyltetratetraconta-2,6,10,14,18,22,26,30,34,38,42-undecaen-1-yl phosphate ⇌ Undecaprenyl-diphospho-N-acetylmuramoyl-L-alanyl-D-glutamyl-meso-2,6-diaminopimeloyl-D-alanyl-D-alanine + UMP  (cytosol)
   Genes: EG10604

215. _NACGLCTRANS_RXN
   Undecaprenyl-diphospho-N-acetylmuramoyl-L-alanyl-D-glutamyl-meso-2,6-diaminopimeloyl-D-alanyl-D-alanine + UDP-N-acetyl-D-glucosamine ⇌ H+ + C6 + UDP  (cytosol)
   Genes: EG10623

216. _BM_Peptidoglycan
   0.0001 Undecaprenyl-diphospho-N-acetylmuramoyl-L-alanyl-D-glutamyl-meso-2,6-diaminopimeloyl-D-alanyl-D-alanine [cytosol] + 7.6753e-06 CPD-17985 [periplasm] + 7.6753e-06 CPD0-2579 [periplasm] + 7.6753e-06 CPD-17986 [periplasm] + 7.6753e-06 CPD-18809 [periplasm] + 7.6753e-06 CPD-17987 [periplasm] + 7.6753e-06 CPD-17988 [periplasm] + 1.6735e-06 Gro-P-Teichoic-peptidoglycan [periplasm] → Peptidoglycan [cytosol]

217. _GLCNACPTRANS_RXN
   UDP-N-acetyl-D-glucosamine + (2Z,6Z,10Z,14Z,18Z,22Z,26Z,30Z,34E,38E)-3,7,11,15,19,23,27,31,35,39,43-undecamethyltetratetraconta-2,6,10,14,18,22,26,30,34,38,42-undecaen-1-yl phosphate ⇌ Undecaprenyl diphospho N-acetyl-glucosamine + UMP  (cytosol)
   Genes: BSU35530 or G-17611 or G-44667 or G-44679 or EG10840

218. _TEICHOICSYN2_RXN
   LFTYTUAZOPRMMI-ZYQOOJPVSA-L + Undecaprenyl diphospho N-acetyl-glucosamine ⇌ 2-acetamido-4-O-(2-acetamido-2-deoxy-beta-D-mannopyranosyl)-2-deoxy-1-O-{[({[(2Z,6Z,10Z,14Z,18Z,22Z,26Z,30Z,34E,38E)-3,7,11,15,19,23,27,31,35,39,43-undecamethyltetratetraconta-2,6,10,14,18,22,26,30,34,38,42-undecaen-1-yl]oxy}phosphinato)oxy]phosphinato}-alpha-D-glucopyranose + UDP + H+  (cytosol)
   Genes: BSU35750 or G-44661 or G-44684

219. _TEICHOICSYN3_RXN
   2-acetamido-4-O-(2-acetamido-2-deoxy-beta-D-mannopyranosyl)-2-deoxy-1-O-{[({[(2Z,6Z,10Z,14Z,18Z,22Z,26Z,30Z,34E,38E)-3,7,11,15,19,23,27,31,35,39,43-undecamethyltetratetraconta-2,6,10,14,18,22,26,30,34,38,42-undecaen-1-yl]oxy}phosphinato)oxy]phosphinato}-alpha-D-glucopyranose + CDPglycerol ⇌ H+ + CPD-5802 + CMP  (cytosol)
   Genes: BSU35760 or G-44662 or G-44683

220. _TEICHOICSYN4_RXN
   CPD-5802 + CDPglycerol ⇌ (Gro-P)n-Gro-P-ManNAc-GlcNAc-PP-undecaprenol + CMP  (cytosol)
   Genes: BSU35720 or G-44663

221. _TEICHOICSYN5_RXN
   UDPglucose + (Gro-P)n-Gro-P-ManNAc-GlcNAc-PP-undecaprenol ⇌ Teichoic-P-Gro-Glc + UDP + H+  (cytosol)
   Genes: BSU35730

222. _RXN_12002
   ATP + UMP ⇌ ADP + UDP  (cytosol)
   Genes: HS08663 or AT5G26667 or YKL024C or EG11539

223. _URIDINEKIN_RXN
   Uridine + ATP ⇌ H+ + UMP + ADP  (cytosol)
   Genes: AT5G40870 or HS05429 or HS07003 or YNR012W or EG11701

224. _RXN0_2361
   NQBRVZNDBBMBLJ-MQTLHLSBSA-K + (2S,6R)-2-azaniumyl-6-{[(4R)-4-{[(2S)-2-azaniumylpropanoyl]amino}-4-carboxylatobutanoyl]amino}heptanedioate + ATP ⇌ H+ + UDP-N-acetylmuramoyl-L-alanyl-D-gamma-glutamyl-meso-2,6-diaminopimelate + ADP + Phosphate  (cytosol)
   Genes: G-55109 or EG12440

225. _RXN_12234
   CPD-13162 + L-Glutamate → CPD-13163 + 2-Oxoglutarate  (cytosol)
   Genes: G-12619

226. _BRANCHED_CHAINAMINOTRANSFERVAL_RXN
   L-Glutamate + 3-Methyl-2-oxobutanoate ⇌ L-Valine + 2-Oxoglutarate  (cytosol)
   Genes: G-9096 or YHR208W or G-9241 or EG10497

227. _RXN_10814
   2-oxo-3-phenylpropanoate + L-Glutamate ⇌ L-Phenylalanine + 2-Oxoglutarate  (cytosol)
   Genes: G-11507 or G-17922 or G-17921 or YGL202W or G-276 or G-272 or EG11040 or EG10096 or EG10497

228. _ASPAMINOTRANS_RXN
   Oxaloacetate + L-Glutamate ⇌ 1-deoxy-1-(N6-lysino)-D-fructose + 2-Oxoglutarate  (cytosol)
   Genes: G-9576 or G-9912 or G-9913 or YLR027C or G-9927 or G-9928 or G-12236 or G-15379 or EG10096

229. _GLUTAMATE_SYNTHASE_FERREDOXIN_RXN
   2-Oxoglutarate + L-Glutamine + 2 H+ + 2 Reduced ferredoxin → 2 L-Glutamate + 2 Oxidized ferredoxin  (cytosol)
   Genes: SYNPCC7942_0890 or AT5G04140

230. _L_GLN_FRUCT_6_P_AMINOTRANS_RXN
   Beta-D-Fructose 6-phosphate + L-Glutamine ⇌ D-Glucosamine 6-phosphate + L-Glutamate  (cytosol)
   Genes: G-10016 or HS09974 or G-10018 or G-12599 or G-12600 or G-14914 or AT3G24090 or G-58748 or EG10382

231. _54210_RXN
   D-Glucosamine 6-phosphate ⇌ D-Glucosamine 1-phosphate  (cytosol)
   Genes: EG11553 or G-58750 or G-12601

232. _RXN_12231
   H+ + D-Glucosamine 1-phosphate + GTP ⇌ CPD-13160 + Diphosphate  (cytosol)
   Genes: G-12602

233. _RXN_12232
   CPD-13160 + Acetyl-CoA ⇌ H+ + CPD-13161 + CoA  (cytosol)
   Genes: G-12615

234. _RXN_12233
   CPD-13161 → CPD-13162 + H2O  (cytosol)
   Genes: G-12617

235. _231157_RXN
   Acetyl-CoA + D-Glucosamine 1-phosphate ⇌ 1-(N-acetyl-alpha-D-glucosamine) phosphate + CoA + H+  (cytosol)
   Genes: G-58749 or EG11198

236. _NAG1P_URIDYLTRANS_RXN
   UTP + 1-(N-acetyl-alpha-D-glucosamine) phosphate + H+ ⇌ UDP-N-acetyl-D-glucosamine + Diphosphate  (cytosol)
   Genes: YDL103C or G-10033 or G-14920 or AT2G35020 or G-58749 or EG11198

237. _UDPNACETYLGLUCOSAMACYLTRANS_RXN
   UDP-N-acetyl-D-glucosamine + (R)-3-Hydroxytetradecanoyl-[acyl-carrier protein] ⇌ UDP-3-O-(3-hydroxytetradecanoyl)-N-acetylglucosamine + Acyl carrier protein  (cytosol)
   Genes: EG10545

238. _UDPHYDROXYMYRGLUCOSAMNACETYLTRANS_RXN
   (R)-3-Hydroxytetradecanoyl-[acyl-carrier protein] + UDP-3-O-[(3R)-3-hydroxytetradecanoyl]-alpha-D-glucosamine ⇌ UDP-2,3-bis(3-hydroxytetradecanoyl)glucosamine + Acyl carrier protein + H+  (cytosol)
   Genes: EG10316

239. _231179_RXN
   Cis-hexadec-9-enoyl-[acyl-carrier protein] (n-C16:1) + Malonyl-[acyl-carrier protein] + H+ ⇌ 3-oxo-cis-vaccenoyl-ACPs + CO2 + Acyl carrier protein  (cytosol)
   Genes: EG12606

240. _RXN_9556
   3-oxo-cis-vaccenoyl-ACPs + NADPH + H+ ⇌ (R)-3-hydroxy-cis-vacc-11-enoyl-[acyl-carrier protein] + NADP+  (cytosol)
   Genes: EG11318

241. _RXN_9557
   (R)-3-hydroxy-cis-vacc-11-enoyl-[acyl-carrier protein] ⇌ a ( 2-trans-11-cis)-octadeca-2,11-dienoyl-[acyl-carrier protein] + H2O  (cytosol)
   Genes: EG11284

242. _RXN_9548
   Octadecanoyl-ACP (n-C18:0ACP) + H2O ⇌ Octadecanoate (n-C18:0) + Acyl carrier protein + H+  (cytosol)

243. _RXN_9632
   Palmitoyl-ACP (n-C16:0ACP) + Malonyl-[acyl-carrier protein] + H+ ⇌ 3-Ketostearoyl-[acp] + CO2 + Acyl carrier protein  (cytosol)
   Genes: G-10790 or G185E-6762

244. _RXN_9633
   3-Ketostearoyl-[acp] + NADPH + H+ ⇌ (R)-3-Hydroxyoctadecanoyl-[acyl-carrier protein] + NADP+  (cytosol)
   Genes: AT1G24360 or G185E-6762

245. _RXN_9634
   (R)-3-Hydroxyoctadecanoyl-[acyl-carrier protein] ⇌ Trans-octadec-2-enoyl-[acyl-carrier protein] + H2O  (cytosol)
   Genes: G185E-6762

246. _RXN_9635
   Trans-octadec-2-enoyl-[acyl-carrier protein] + NADH + H+ ⇌ Octadecanoyl-ACP (n-C18:0ACP) + NAD+  (cytosol)
   Genes: G-10792 or G185E-6762

247. _RXN1G_368
   Octadecanoyl-ACP (n-C18:0ACP) + Malonyl-CoA + H+ ⇌ 3-oxo-arachidoyl-ACPs + CO2 + CoA  (cytosol)
   Genes: G185E-6762

248. _RXN1G_349
   3-oxo-arachidoyl-ACPs + NADPH + H+ ⇌ R-3-hydroxyarachidoyl-ACPs + NADP+  (cytosol)
   Genes: G185E-6762

249. _RXN1G_320
   R-3-hydroxyarachidoyl-ACPs ⇌ a trans-eicos-2-enoyl-[acp] + H2O  (cytosol)
   Genes: G185E-6762

250. _RXN1G_395
   a trans-eicos-2-enoyl-[acp] + NADH + H+ ⇌ Arachidoyl-ACPs + NAD+  (cytosol)
   Genes: G185E-6762

251. _RXN1G_445
   Arachidoyl-ACPs + Malonyl-CoA + H+ ⇌ 3-oxo-behenoyl-ACPs + CO2 + CoA  (cytosol)
   Genes: G185E-6762

252. _RXN1G_469
   3-oxo-behenoyl-ACPs + NADPH + H+ ⇌ R-3-hydroxybehenoyl-ACPs + NADP+  (cytosol)
   Genes: G185E-6762

253. _RXN1G_363
   R-3-hydroxybehenoyl-ACPs ⇌ a trans-docos-2-enoyl-[acp] + H2O  (cytosol)
   Genes: G185E-4778 or G185E-4777 or G185E-6762

254. _RXN1G_30
   a trans-docos-2-enoyl-[acp] ⇌ a cis-docos-3-enoyl-[acp]  (cytosol)
   Genes: G185E-5309 or G185E-5308

255. _RXN1G_26
   a cis-docos-3-enoyl-[acp] + Malonyl-[acyl-carrier protein] + H+ ⇌ a cis-delta5-3-oxo-C24:1-[acp] + Acyl carrier protein + CO2  (cytosol)
   Genes: G185E-6461

256. _RXN_9550
   Cis-hexadec-9-enoyl-[acyl-carrier protein] (n-C16:1) + H2O ⇌ 16:1 + Acyl carrier protein + H+  (cytosol)
   Genes: AT1G08510 or EG11542

257. _RXN_10654
   Cis-dodec-5-enoyl-[acyl-carrier protein] (n-C12:1) + Malonyl-[acyl-carrier protein] + H+ ⇌ 3-oxo-cis-D7-tetradecenoyl-ACPs + Acyl carrier protein + CO2  (cytosol)
   Genes: EG10274

258. _RXN_10655
   3-oxo-cis-D7-tetradecenoyl-ACPs + NADPH + H+ ⇌ 3-hydroxy-cis-D7-tetraecenoyl-ACPs + NADP+  (cytosol)
   Genes: EG11318

259. _RXN_10656
   3-hydroxy-cis-D7-tetraecenoyl-ACPs ⇌ a (2E,7Z)-tetradeca-2,7-dienoyl-[acp] + H2O  (cytosol)
   Genes: EG11284

260. _RXN_10657
   a (2E,7Z)-tetradeca-2,7-dienoyl-[acp] + NADH + H+ ⇌ Cis-Delta7-tetradecenoyl-ACPs + NAD+  (cytosol)
   Genes: EG11528

261. _RXN_10658
   Cis-Delta7-tetradecenoyl-ACPs + Malonyl-[acyl-carrier protein] + H+ ⇌ 3-oxo-cis-D9-hexadecenoyl-ACPs + Acyl carrier protein + CO2  (cytosol)
   Genes: EG10274

262. _RXN_10659
   3-oxo-cis-D9-hexadecenoyl-ACPs + NADPH + H+ ⇌ 3-hydroxy-cis-D9-hexaecenoyl-ACPs + NADP+  (cytosol)
   Genes: EG11318

263. _RXN_10660
   3-hydroxy-cis-D9-hexaecenoyl-ACPs ⇌ Trans-3-cis-9-palmitoleoyl-[acyl-carrier protein] + H2O  (cytosol)
   Genes: EG11284

264. _RXN_10661
   Trans-3-cis-9-palmitoleoyl-[acyl-carrier protein] + NADH + H+ ⇌ Cis-hexadec-9-enoyl-[acyl-carrier protein] (n-C16:1) + NAD+  (cytosol)
   Genes: EG11528

265. _RXN_11484
   Pimeloyl-[acyl-carrier protein] + L-Alanine + H+ ⇌ 8-Amino-7-oxononanoate + CO2 + Acyl carrier protein  (cytosol)
   Genes: G-318 or EG10121

266. _DAPASYN_RXN
   (S)-S-adenosyl-L-methionine + 8-Amino-7-oxononanoate → S-Adenosyl-4-methylthio-2-oxobutanoate + (7R,8S)-7,8-diaminononanoic acid  (cytosol)
   Genes: G-12146 or EG10117

267. _DETHIOBIOTIN_SYN_RXN
   (7R,8S)-7,8-diaminononanoic acid + CO2 + ATP ⇌ (+)-dethiobiotin + Phosphate + ADP + 3 H+  (cytosol)
   Genes: EG10120 or G-300

268. _RXN_17472
   (S)-S-adenosyl-L-methionine + S-sulfanyl-[sulfur acceptor] + (+)-dethiobiotin + 2 Reduced ferredoxin + H+ → Unsulfurated-Sulfur-Acceptors + 6-[(4R,5R)-2-oxo-5-(sulfanylmethyl)imidazolidin-4-yl]hexanoic acid + 5'-Deoxyadenosine + L-Methionine + 2 Oxidized ferredoxin  (cytosol)
   Genes: G-80657 or G-301 or AT2G43360 or EG10118

269. _RXN0_6550
   5'-Deoxyadenosine + H2O → 5'-deoxyribose + Adenine  (cytosol)
   Genes: G-80672 or EG11090

270. _RXN_21317
   ATP + 5'-deoxyribose ⇌ ADP + 5-Deoxy-alpha-D-ribose-1-phosphate + H+  (cytosol)
   Genes: G-80671

271. _RXN_21315
   5-Deoxy-alpha-D-ribose-1-phosphate ⇌ 5-deoxyribulose 1-phosphate  (cytosol)
   Genes: G-80670 or G-15512

272. _RXN_17473
   (S)-S-adenosyl-L-methionine + 6-[(4R,5R)-2-oxo-5-(sulfanylmethyl)imidazolidin-4-yl]hexanoic acid → Biotin + 5'-Deoxyadenosine + L-Methionine + H+  (cytosol)
   Genes: G-80657 or G-301 or AT2G43360 or EG10118

273. _BIOTINLIG_RXN
   a [biotin carboxyl-carrier protein]-L-lysine + Biotin + ATP → Diphosphate + AMP + a [biotin carboxyl-carrier protein]-N6-biotinyl-L-lysine + H+  (cytosol)
   Genes: AT2G25710 or EG10123

274. _RXN_7101
   2 a [biotin carboxyl-carrier protein]-N6-biotinyl-L-lysine → a [biotin carboxyl-carrier-protein dimer]-N6-biotinyl-L-lysine  (cytosol)

275. _RXN0_5055
   Acetyl-CoA + a [carboxyl-carrier protein dimer]-N6-carboxybiotinyl-L-lysine ⇌ Malonyl-CoA + a [biotin carboxyl-carrier-protein dimer]-N6-biotinyl-L-lysine  (cytosol)
   Genes: HS05598 or HS01211 or G185E-7559 or G185E-6463 or G-10369 or G-10368 or G-10367 or G-15073 or G-15074 or G-10474 or G-10475 or G-10476 or AT2G38040 or ATCG00500 or EG10217 or EG11647

276. _RXN_10059
   Lignoceroyl-ACPs + Malonyl-CoA + H+ ⇌ 3-oxo-cerotoyl-ACPs + CoA + CO2  (cytosol)
   Genes: G185E-6762

277. _RXN_10060
   3-oxo-cerotoyl-ACPs + NADPH + H+ ⇌ R-3-hydroxycerotoyl-ACPs + NADP+  (cytosol)
   Genes: G185E-6762

278. _RXN_10061
   R-3-hydroxycerotoyl-ACPs ⇌ Trans-D2-hexacos-2-enoyl-ACPs + H2O  (cytosol)
   Genes: G185E-6762

279. _RXN_10062
   Trans-D2-hexacos-2-enoyl-ACPs + NADH + H+ ⇌ Cerotoyl-ACPs + NAD+  (cytosol)
   Genes: G185E-6762

280. _RXN1G_536
   Cerotoyl-ACPs + CoA ⇌ 3'-phosphoadenosine 5'-{3-[(3R)-3-hydroxy-2,2-dimethyl-4-oxo-4-{[3-({2-[(hexacosanoyl)sulfanyl]ethyl}amino)-3-oxopropyl]amino}butyl] dihydrogen diphosphate} + Acyl carrier protein  (cytosol)
   Genes: G185E-6762

281. _RXN_11474
   Malonyl-[acp] methyl ester + Malonyl-[acyl-carrier protein] + H+ ⇌ 3-Ketoglutaryl-[acp] methyl ester + CO2 + Acyl carrier protein  (cytosol)

282. _RXN_11476
   3-Ketoglutaryl-[acp] methyl ester + NADPH + H+ ⇌ 3-Hydroxyglutaryl-[acyl-carrier protein] methyl ester + NADP+  (cytosol)
   Genes: EG11318

283. _RXN_11477
   3-Hydroxyglutaryl-[acyl-carrier protein] methyl ester ⇌ Enoylglutaryl-[acyl-carrier protein] methyl ester + H2O  (cytosol)
   Genes: EG11284

284. _RXN_11478
   Enoylglutaryl-[acyl-carrier protein] methyl ester + NADH + H+ ⇌ Glutaryl-[acyl-carrier protein] methyl ester + NAD+  (cytosol)
   Genes: EG11528

285. _RXN_11479
   Glutaryl-[acyl-carrier protein] methyl ester + Malonyl-[acyl-carrier protein] + H+ ⇌ 3-Ketopimeloyl-[acp] methyl ester + CO2 + Acyl carrier protein  (cytosol)
   Genes: EG10274

286. _RXN_11480
   3-Ketopimeloyl-[acp] methyl ester + NADPH + H+ ⇌ 3-Hydroxypimeloyl-[acyl-carrier protein] methyl ester + NADP+  (cytosol)
   Genes: EG11318

287. _RXN_11481
   3-Hydroxypimeloyl-[acyl-carrier protein] methyl ester ⇌ Enoylpimeloyl-[acyl-carrier protein] methyl ester + H2O  (cytosol)
   Genes: EG11284

288. _RXN_11482
   Enoylpimeloyl-[acyl-carrier protein] methyl ester + NADH + H+ ⇌ Pimeloyl-[acyl-carrier protein] methyl ester + NAD+  (cytosol)
   Genes: EG11528

289. _RXN_11483
   Pimeloyl-[acyl-carrier protein] methyl ester + H2O ⇌ Pimeloyl-[acyl-carrier protein] + Methanol + H+  (cytosol)
   Genes: G-58840 or G-15494 or G-15495 or G-17965 or HP0287 or EG10122

290. _METHYLGALLATE_RXN
   3,4-dihydroxy-5-methoxybenzoate + O2 ⇌ H+ + 2-Pyrone-4,6-dicarboxylate + Methanol  (cytosol)
   Genes: G-2262 or G-2261 or G-11550 or G-11551 or G-11552

291. _RXN_2462
   2-Pyrone-4,6-dicarboxylate + H2O → (1E)-4-oxobut-1-ene-1,2,4-tricarboxylic acid + H+  (cytosol)
   Genes: G-11547 or G-2543 or G-2546

292. _RXN_9983
   (1E)-4-oxobut-1-ene-1,2,4-tricarboxylic acid ⇌ (1E,3E)-4-hydroxybuta-1,3-diene-1,2,4-tricarboxylic acid  (cytosol)
   Genes: G1G01-2697

293. _RXN_2463
   (1E,3E)-4-hydroxybuta-1,3-diene-1,2,4-tricarboxylic acid + H2O ⇌ 2-Hydroxy-4-oxobutane-1,2,4-tricarboxylate  (cytosol)
   Genes: G-11553 or G-2547 or G-2283 or G1G01-2699

294. _RXN_2464
   2-Hydroxy-4-oxobutane-1,2,4-tricarboxylate → Pyruvate + Oxaloacetate  (cytosol)
   Genes: G-2548 or G-2549 or G-12460 or G-2284 or G1G01-2698

295. _PEPCARBOXYKIN_RXN
   Oxaloacetate + ATP → CO2 + Phosphoenolpyruvate + ADP  (cytosol)
   Genes: AT4G37870 or G-15381 or EG10688

296. _PEPCARBOX_RXN
   Phosphoenolpyruvate + Bicarbonate → Phosphate + Oxaloacetate  (cytosol)
   Genes: G-41 or G-2883 or G-11098 or AT3G14940 or EG10756

297. _OXALODECARB_RXN
   Oxaloacetate + H+ → Pyruvate + CO2  (cytosol)
   Genes: G-2549 or G-2548 or EG10256

298. _KDGALDOL_RXN
   5 Dehydro 4 deoxy D glucarate ⇌ Pyruvate + 2 Hydroxy 3 oxopropanoate  (cytosol)
   Genes: EG10016

299. _PEPSYNTH_RXN
   H2O + Pyruvate + ATP ⇌ 2 H+ + Phosphate + Phosphoenolpyruvate + AMP  (cytosol)
   Genes: G-58335 or EG10759

300. _KDO_8PSYNTH_RXN
   5-O-phosphonato-D-arabinofuranose + H2O + Phosphoenolpyruvate → 3-deoxy-8-O-phosphono-alpha-D-manno-oct-2-ulopyranosonic acid + Phosphate  (cytosol)
   Genes: AT1G79500 or EG10518

301. _KDO_8PPHOSPHAT_RXN
   3-deoxy-8-O-phosphono-alpha-D-manno-oct-2-ulopyranosonic acid + H2O → 3-Deoxy-D-manno-2-octulosonate + Phosphate  (cytosol)
   Genes: GCQ7-3299

302. _CPM_KDOSYNTH_RXN
   3-Deoxy-D-manno-2-octulosonate + CTP ⇌ CMP-3-deoxy-alpha-D-manno-octulosonic acid + Diphosphate  (cytosol)
   Genes: G-9254 or EG10519

303. _KDOTRANS2_RXN
   CMP-3-deoxy-alpha-D-manno-octulosonic acid + KDO-lipid IV(A) ⇌ KDO(2)-lipid IV(A) + CMP + H+  (cytosol)
   Genes: G-11884 or G-11886 or EG10520

304. _KDOTRANS_RXN
   CMP-3-deoxy-alpha-D-manno-octulosonic acid + 2,3,2'3'-Tetrakis(beta-hydroxymyristoyl)-D-glucosaminyl-1,6-beta-D-glucosamine 1,4'-bisphosphate ⇌ KDO-lipid IV(A) + CMP + H+  (cytosol)
   Genes: G-11884 or G-11886 or EG10520

305. _25119_RXN
   Shikimate 5-phosphate + Phosphoenolpyruvate ⇌ 5-O-(1-Carboxyvinyl)-3-phosphoshikimate + Phosphate  (cytosol)
   Genes: G-284 or YDR127W or EG10073

306. _CHORISMATE_SYNTHASE_RXN
   5-O-(1-Carboxyvinyl)-3-phosphoshikimate → Phosphate + Chorismate  (cytosol)
   Genes: G-285 or EG10075

307. _ANTHRANSYN_RXN
   Chorismate + L-Glutamine → H+ + Anthranilate + L-Glutamate + Pyruvate  (cytosol)
   Genes: G-239 or G-238 or G-2664 or G-2663 or G-10719 or G-12314 or G-12315 or G-12316 or G-12317 or EG11027 or EG11028

308. _PRTRANS_RXN
   Anthranilate + 5-Phospho-alpha-D-ribose 1-diphosphate → N-(5-Phospho-D-ribosyl)anthranilate + Diphosphate  (cytosol)
   Genes: G-239 or EG11027

309. _PRAISOM_RXN
   N-(5-Phospho-D-ribosyl)anthranilate ⇌ 1-(2-Carboxyphenylamino)-1-deoxy-D-ribulose 5-phosphate  (cytosol)
   Genes: G-231 or G-34499 or EG11026

310. _IGPSYN_RXN
   H+ + 1-(2-Carboxyphenylamino)-1-deoxy-D-ribulose 5-phosphate → C'-(3-Indolyl)-glycerol 3-phosphate + CO2 + H2O  (cytosol)
   Genes: G-232 or G-2641 or G-2662 or EG11026

311. _RXN0_2381
   C'-(3-Indolyl)-glycerol 3-phosphate ⇌ Indole + Glyceraldehyde 3-phosphate  (cytosol)
   Genes: G-233 or G-2621 or G-7842 or G-7841 or EG11024

312. _F16ALDOLASE_RXN
   1,6-di-O-phosphono-beta-D-fructofuranose ⇌ Dihydroxyacetone phosphate + Glyceraldehyde 3-phosphate  (cytosol)
   Genes: G-402 or G-403 or G-198 or G-9173 or G-17679 or G-17678 or G-9937 or G-11159 or G-11161 or HS03200 or HS07647 or HS06234 or EG10282 or G7129

313. _SEDOBISALDOL_RXN
   Dihydroxyacetone phosphate + D-Erythrose 4-phosphate ⇌ Sedoheptulose 1,7-bisphosphate  (cytosol)
   Genes: G-402 or G-403 or EG10282

314. _SEDOHEPTULOSE_BISPHOSPHATASE_RXN
   H2O + Sedoheptulose 1,7-bisphosphate → Sedoheptulose 7-phosphate + Phosphate  (cytosol)
   Genes: G-11888

315. _1TRANSKETO_RXN
   Sedoheptulose 7-phosphate + Glyceraldehyde 3-phosphate ⇌ D-Ribose 5-phosphate + D-Xylulose 5-phosphate  (cytosol)
   Genes: G-404 or G-165 or EG12100 or EG11427

316. _PRPPSYN_RXN
   D-Ribose 5-phosphate + ATP ⇌ H+ + 5-Phospho-alpha-D-ribose 1-diphosphate + AMP  (cytosol)
   Genes: G-157 or HS07410 or HS02317 or HS11931 or EG10774

317. _ATPPHOSPHORIBOSYLTRANS_RXN
   ATP + 5-Phospho-alpha-D-ribose 1-diphosphate → 1-(5-Phosphoribosyl)-ATP + Diphosphate  (cytosol)
   Genes: G-216 or AT1G58080 or AT1G09795 or EG10449

318. _HISTPRATPHYD_RXN
   1-(5-Phosphoribosyl)-ATP + H2O ⇌ 1-(5-Phosphoribosyl)-AMP + Diphosphate + H+  (cytosol)
   Genes: G-80664 or G-217 or AT1G31860 or EG10451

319. _HISTCYCLOHYD_RXN
   1-(5-Phosphoribosyl)-AMP + H2O ⇌ 1-(5-Phosphoribosyl)-5-[(5-phosphoribosylamino)methylideneamino]imidazole-4-carboxamide  (cytosol)
   Genes: G-217 or AT1G31860 or EG10451

320. _PRIBFAICARPISOM_RXN
   1-(5-Phosphoribosyl)-5-[(5-phosphoribosylamino)methylideneamino]imidazole-4-carboxamide ⇌ 5-[(5-phospho-1-deoxyribulos-1-ylamino)methylideneamino]-1-(5-phosphoribosyl)imidazole-4-carboxamide  (cytosol)
   Genes: G-218 or AT2G36230 or EG10444

321. _GLUTAMIDOTRANS_RXN
   5-[(5-phospho-1-deoxyribulos-1-ylamino)methylideneamino]-1-(5-phosphoribosyl)imidazole-4-carboxamide + L-Glutamine → H+ + L-Glutamate + D-erythro-1-(Imidazol-4-yl)glycerol 3-phosphate + 5-Amino-1-(5-Phospho-D-ribosyl)imidazole-4-carboxamide  (cytosol)
   Genes: EG10450 or EG10448 or AT4G26900 or G-219 or G-220

322. _RXN_10066
   5-Amino-1-(5-Phospho-D-ribosyl)imidazole-4-carboxamide + Formate + ATP → 5-Formamido-1-(5-phospho-D-ribosyl)imidazole-4-carboxamide + ADP + Phosphate  (cytosol)
   Genes: G-11182

323. _IMIDPHOSDEHYD_RXN
   D-erythro-1-(Imidazol-4-yl)glycerol 3-phosphate → 3-(Imidazol-4-yl)-2-oxopropyl phosphate + H2O  (cytosol)
   Genes: G-211 or AT3G22425 or EG10445

324. _GMP_SYN_GLUT_RXN
   (9-D-Ribosylxanthine)-5'-phosphate + H2O + L-Glutamine + ATP ⇌ 2 H+ + L-Glutamate + GMP + Diphosphate + AMP  (cytosol)
   Genes: EG10420 or YMR217W

325. _R341_RXN
   2 ATP + Hydrogenobyrinate + 2 L-Glutamine + 2 H2O ⇌ 2 ADP + Hydrogenobyrinate a,c diamide + 2 L-Glutamate + 2 H+ + 2 Phosphate  (cytosol)
   Genes: G-487

326. _R342_RXN
   Hydrogenobyrinate a,c diamide + Co2+ + ATP + H2O ⇌ 3 H+ + Cob(II)yrinate a,c diamide + ADP + Phosphate  (cytosol)
   Genes: G-491 or G-492 or G-504

327. _RXN_19344
   Cob(II)yrinate a,c diamide + a ⇌ cob(II)yrinate a,c-diamide-[corrinoid adenosyltranferase]  (cytosol)
   Genes: G-10061 or G-505

328. _R343_RXN
   2 cob(II)yrinate a,c-diamide-[corrinoid adenosyltranferase] + FADH2 ⇌ 2 cob(I)yrinate a,c-diamide-[corrinoid adenosyltranferase] + FAD + 2 H+  (cytosol)
   Genes: G-10072 or G-11349

329. _R344_RXN
   2 ATP + 2 cob(I)yrinate a,c-diamide-[corrinoid adenosyltranferase] ⇌ 2 Adenosyl cobyrinate a,c diamide + 2 a + 2 Inorganic triphosphate  (cytosol)
   Genes: G-10061 or G-505

330. _R345_RXN
   4 ATP + Adenosyl cobyrinate a,c diamide + 4 L-Glutamine + 4 H2O ⇌ 4 ADP + Adenosyl-cobyric acid + 4 L-Glutamate + 4 H+ + 4 Phosphate  (cytosol)
   Genes: G-506 or G-10064

331. _RXN_6261
   ATP + Adenosyl-cobyric acid + D-1-Aminopropan-2-ol O-phosphate ⇌ ADP + Adenosyl cobinamide phosphate + Phosphate + H+  (cytosol)
   Genes: G-10069 or G-501 or G-11344

332. _COBINAMIDEKIN_RXN
   5'-deoxy-5'-adenosylcobinamide + ATP ⇌ H+ + Adenosyl cobinamide phosphate + ADP  (cytosol)
   Genes: G-502 or G-10056

333. _COBINPGUANYLYLTRANS_RXN
   H+ + Adenosyl cobinamide phosphate + GTP ⇌ Adenosine-GDP-cobinamide + Diphosphate  (cytosol)
   Genes: G-502 or G-10056 or G-11343

334. _COBALAMIN5PSYN_RXN
   Adenosine-GDP-cobinamide + N1-(5-Phospho-alpha-D-ribosyl)-5,6-dimethylbenzimidazole ⇌ AdoCbl-5'P + GMP + H+  (cytosol)
   Genes: G-10053 or G-503 or G-11345 or EG12150

335. _RXN_8770
   AdoCbl-5'P + H2O ⇌ Adenosylcobalamin + Phosphate  (cytosol)
   Genes: G-10054 or G-11342 or G-11341 or G6349

336. _RXN_7609
   GMP + H2O → Guanosine + Phosphate  (cytosol)
   Genes: HS01216 or G3O-30218 or G7742

337. _GUANYL_KIN_RXN
   ATP + GMP ⇌ ADP + GDP  (cytosol)
   Genes: HS07104 or AT2G41880 or YDR454C or EG10965

338. _63110_RXN
   (2R)-(-)-2-hydroxypropylamine + Adenosyl-cobyric acid + ATP → H+ + ADP + Phosphate + 5'-deoxy-5'-adenosylcobinamide  (cytosol)

339. _R346_RXN
   5'-deoxy-5'-adenosylcobinamide + H2O → (2R)-(-)-2-hydroxypropylamine + Adenosyl-cobyric acid  (cytosol)
   Genes: G-11339 or G-11342

340. _RXN_15003
   L-Glutamate + LysW-C-Terminal-L-Glutamate + ATP → LysW-L-glutamate + ADP + Phosphate + H+  (cytosol)
   Genes: G-17812

341. _RXN_15005
   LysW-L-glutamate + ATP → LysW-L-glutamate-5-phosphate + ADP  (cytosol)
   Genes: G-17813

342. _RXN_15006
   LysW-L-glutamate-5-phosphate + NADPH + H+ → LysW-L-glutamate 5-semialdehyde + NADP+ + Phosphate  (cytosol)
   Genes: G-17814

343. _GLUTAMINESYN_RXN
   Ammonia + L-Glutamate + ATP → H+ + L-Glutamine + ADP + Phosphate  (cytosol)
   Genes: AT5G37600 or AT1G66200 or AT3G17820 or AT5G16570 or AT5G35630 or YPR035W or HS06066 or G-10006 or G-10248 or SYNPCC7942_2156 or SYNPCC7942_2296 or SYNPCC7942_0169 or G-14574 or EG10383

344. _CARBPSYN_RXN
   2 ATP + L-Glutamine + Bicarbonate + H2O → 2 ADP + Carbamoyl phosphate + L-Glutamate + 2 H+ + Phosphate  (cytosol)
   Genes: EG10135 or EG10134 or YOR303W or YJR109C or YJL130C or BSU15510 or BSU15520 or HS01483 or G-297 or G-296

345. _2139_RXN
   N2-Acetyl-L-ornithine + Carbamoyl phosphate ⇌ H+ + (2S)-2-(acetylamino)-5-[(aminocarbonyl)amino]pentanoic acid + Phosphate  (cytosol)
   Genes: G-9346

346. _RXN_7933
   (2S)-2-(acetylamino)-5-[(aminocarbonyl)amino]pentanoic acid + H2O → L-Citrulline + Acetate  (cytosol)
   Genes: G-9347

347. _ASPCARBTRANS_RXN
   1-deoxy-1-(N6-lysino)-D-fructose + Carbamoyl phosphate ⇌ H+ + N-Carbamoyl-L-aspartate + Phosphate  (cytosol)
   Genes: G-209 or HS01483 or AT3G20330 or BSU15490 or YJL130C or EG10811 or EG10805

348. _DIHYDROOROT_RXN
   H+ + N-Carbamoyl-L-aspartate ⇌ (S)-Dihydroorotate + H2O  (cytosol)
   Genes: HS01483 or BSU15500 or YLR420W or EG10806

349. _RXN_14196
   Carbamoyl phosphate + ADP ⇌ Carbamate + ATP  (cytosol)
   Genes: G-44130 or G-150

350. _RXN0_5222
   Carbamate + 2 H+ → Ammonia + CO2  (cytosol)
   Genes: G-14985

351. _PABASYN_RXN
   Chorismate + L-Glutamine ⇌ 4-amino-4-deoxychorismate + L-Glutamate  (cytosol)
   Genes: G-58846 or G-12101 or AT2G28880 or G-12529 or EG10682 or EG10683

352. _ADCLY_RXN
   4-amino-4-deoxychorismate → H+ + 4-Aminobenzoate + Pyruvate  (cytosol)
   Genes: G-6741 or AT5G57850 or G-27137 or G-27138 or EG11493

353. _DXS_RXN
   H+ + Pyruvate + Glyceraldehyde 3-phosphate → 1-deoxy-D-xylulose 5-phosphate + CO2  (cytosol)
   Genes: AT4G15560 or G-12458 or BSU24270 or G6237

354. _DXPREDISOM_RXN
   1-deoxy-D-xylulose 5-phosphate + NADPH + H+ ⇌ 2-C-methyl-D-erythritol 4-phosphate + NADP+  (cytosol)
   Genes: AT5G62790 or G-12152 or G-12459 or G-17894 or EG12715

355. _27760_RXN
   H+ + 2-C-methyl-D-erythritol 4-phosphate + CTP ⇌ 4-(cytidine 5'-diphospho)-2-C-methyl-D-erythritol + Diphosphate  (cytosol)
   Genes: AT2G02500 or G7423

356. _271148_RXN
   4-(cytidine 5'-diphospho)-2-C-methyl-D-erythritol + ATP ⇌ H+ + 2-phospho-4-(cytidine 5'-diphospho)-2-C-methyl-D-erythritol + ADP  (cytosol)
   Genes: G-9274 or EG11294

357. _RXN0_302
   2-phospho-4-(cytidine 5'-diphospho)-2-C-methyl-D-erythritol ⇌ 2-C-methyl-D-erythritol 2,4-cyclodiphosphate + CMP  (cytosol)
   Genes: AT1G63970 or EG11816

358. _RXN_15878
   2-C-methyl-D-erythritol 2,4-cyclodiphosphate + Flavodoxin (reduced) - obsolete → 1-hydroxy-2-methyl-2-(E)-butenyl 4-diphosphate + Flavodoxin (oxidized) - obsolete + H2O + H+  (cytosol)
   Genes: EG10370

359. _ISPH2_RXN
   1-hydroxy-2-methyl-2-(E)-butenyl 4-diphosphate + 2 H+ + 2 Reduced ferredoxin → Isopentenyl diphosphate + 2 Oxidized ferredoxin + H2O  (cytosol)
   Genes: AT4G34350 or EG11081

360. _IPPISOM_RXN
   Isopentenyl diphosphate ⇌ Dimethylallyl diphosphate  (cytosol)
   Genes: G-80645 or G-80641 or YPL117C or AT5G16440 or AT3G02780 or G-11191 or HS07522 or HS00895 or G7508

361. _GPPSYN_RXN
   Dimethylallyl diphosphate + Isopentenyl diphosphate → Geranyl diphosphate + Diphosphate  (cytosol)
   Genes: YJL167W or G-9077 or AT5G47770 or G-9296 or G-9295 or AT2G34630 or GGPS1-C or HS07859 or HS08528 or G-11193 or G-15524 or G-15939 or G-15940 or G-17857 or G-43989 or G-44303 or EG10508

362. _FPPSYN_RXN
   Geranyl diphosphate + Isopentenyl diphosphate → Farnesyl diphosphate + Diphosphate  (cytosol)
   Genes: YJL167W or AT4G17190 or G-9077 or G-9269 or AT5G47770 or GGPS1-C or SGN-U313326 or HS07859 or HS08528 or G-11193 or G185E-7675 or G-44224 or G-44303 or EG10508

363. _RXN_8992
   5 Isopentenyl diphosphate + Farnesyl diphosphate → All-trans-Octaprenyl diphosphate + 5 Diphosphate  (cytosol)
   Genes: EG10017

364. _4OHBENZOATE_OCTAPRENYLTRANSFER_RXN
   All-trans-Octaprenyl diphosphate + 4-Hydroxybenzoate → 3-Octaprenyl-4-hydroxybenzoate + Diphosphate  (cytosol)
   Genes: EG11370

365. _3_OCTAPRENYL_4_OHBENZOATE_DECARBOX_RXN
   H+ + 3-Octaprenyl-4-hydroxybenzoate → 2-Octaprenylphenol + CO2  (cytosol)
   Genes: G-44163 or EG11396

366. _2_OCTAPRENYLPHENOL_HYDROX_RXN
   2-Octaprenylphenol + O2 + NADPH + H+ → 2-Octaprenyl-6-hydroxyphenol + H2O + NADP+  (cytosol)
   Genes: G-55024 or EG11333

367. _RXN_8999
   8 Isopentenyl diphosphate + Farnesyl diphosphate → 8 Diphosphate + Di trans poly cis Undecaprenyl diphosphate  (cytosol)
   Genes: G6092

368. _UNDECAPRENYL_DIPHOSPHATASE_RXN
   Di trans poly cis Undecaprenyl diphosphate + H2O → H+ + (2Z,6Z,10Z,14Z,18Z,22Z,26Z,30Z,34E,38E)-3,7,11,15,19,23,27,31,35,39,43-undecamethyltetratetraconta-2,6,10,14,18,22,26,30,34,38,42-undecaen-1-yl phosphate + Phosphate  (cytosol)
   Genes: EG11665 or EG10705 or G6439

369. _FARNESYLTRANSTRANSFERASE_RXN
   Farnesyl diphosphate + Isopentenyl diphosphate → Geranylgeranyl diphosphate + Diphosphate  (cytosol)
   Genes: AT4G36810 or AT2G23800 or AT3G14550 or AT2G18640 or AT1G49530 or G-9077 or GGPS1-C or YPL069C or G-11193 or HS07859 or G-11385 or G-11337 or G-12457 or G-17754 or G-27103 or G-27190 or G-44223 or G-44224 or G-44303